One subsystem of Path2Models BMID000000142682, a genome-scale metabolic model of Ruminococcus torques L2-14: 1 reaction and 1 gene.
The model assigns no subsystems; reactions are grouped by the KEGG pathway of their KEGG reaction, so a group may be only a fragment of its pathway. Arrows are two-way because the pipeline did not curate directions.

1. delta2-isopentenyl-diphosphate:tRNA isopentenyltransferase, EC 2.5.1.75, 2.5.1.8
   Dimethylallyl diphosphate + polynucleotide ⇌ diphosphate(3-) + tRNA containing 6-isopentenyladenosine  (intracellular)
   Genes: RTO_21530

Subsystem: Zeatin biosynthesis